NAD biosynthesis from 2-amino-3-carboxymuconate semialdehyde in Phycisphaera mikurensis
Subsystem of Phycisphaera-mikurensis (paromita98/RECONSTRUCTION-OF-GENOME-SCALE-METABOLIC-MODEL), a genome-scale metabolic model of Phycisphaera mikurensis. It holds 5 reactions.

- ATP + Nicotinamide ribonucleotide <-> NAD + PPi in the cytosol. ATP:nicotinamide-nucleotide adenylyltransferase (EC 2.7.7.18), no gene assigned.
- H+ + PRPP + Quinolinate -> CO2 + PPi + Nicotinate ribonucleotide in the cytosol. Nicotinate-nucleotide:pyrophosphate phosphoribosyltransferase (carboxylating) (EC 2.4.2.19), no gene assigned.
- ATP + Nicotinate ribonucleotide <-> PPi + Deamido-NAD in the cytosol. ATP:nicotinamide-nucleotide adenylyltransferase (EC 2.7.7.18), no gene assigned.
- NH3 + ATP + Deamido-NAD -> 2 H+ + NAD + AMP + PPi in the cytosol. deamido-NAD+:ammonia ligase (AMP-forming) (EC 6.3.5.1), no gene assigned.
- H2O + ATP + L-Glutamine + Deamido-NAD -> 2 H+ + NAD + L-Glutamate + AMP + PPi in the cytosol. Deamido-NAD+:L-glutamine amido-ligase (AMP-forming) (EC 6.3.5.1), no gene assigned.